Inorganic Ion Transport and Metabolism in Rhodobacter sphaeroides ATCC 17025
Subsystem of EMBL GEMs Rhodobacter sphaeroides ATCC 17025, a genome-scale metabolic model of Rhodobacter sphaeroides ATCC 17025. It holds 34 reactions and 37 genes.
The model file names no subsystems; reactions are grouped by the subsystem or pathway that their identifiers have in BiGG, VMH, KEGG or MetaCyc, so a group may be only a fragment of its pathway.

1. Calcium / sodium antiporter (1:1)
   Calcium [cytosol] + Sodium [periplasm] <-> Sodium [cytosol] + Calcium [periplasm]
   Genes: WP_011908212.1

2. Chloride transport out via proton antiport (2:1) (periplasm)
   H+ [cytosol] + 2 Chloride [periplasm] -> 2 Chloride [cytosol] + H+ [periplasm]

3. Copper transport in via permease (no H+)
   Cu2+ [periplasm] -> Cu2+ [cytosol]

4. FMNH2-dependent monooxygenase, EC 1.14.14.5
   Reduced FMN + Isethionic acid + O2 -> FMN + Glycolaldehyde + H+ + H2O + Sulfite  (cytosol)
   Genes: WP_011907823.1

5. FMNH2-dependent monooxygenase (methanesulfonate), EC 1.14.14.5
   Reduced FMN + Methanesulfonate + O2 -> Formaldehyde + FMN + H+ + H2O + Sulfite  (cytosol)
   Genes: WP_011907823.1

6. FMNH2-dependent monooxygenase (ethanesulfonate)
   Ethanesulfonate + Reduced FMN + O2 -> Acetaldehyde + FMN + H+ + H2O + Sulfite  (cytosol)
   Genes: WP_011907823.1

7. FMNH2-dependent monooxygenase (butanesulfonate), EC 1.14.14.5
   Butanesulfonate + Reduced FMN + O2 -> Butanal + FMN + H+ + H2O + Sulfite  (cytosol)
   Genes: WP_011907823.1

8. Iron (III) transport via ABC system (periplasm to cytoplasm), EC 3.6.3.30
   ATP [cytosol] + H2O [cytosol] + Fe3+ [periplasm] -> ADP [cytosol] + Fe3+ [cytosol] + H+ [cytosol] + Phosphate [cytosol]
   Genes: WP_011907987.1 and WP_011908146.1 and WP_011908506.1

9. Fe-enterobactin transport via ABC system (periplasm), EC 3.6.3.34
   ATP [cytosol] + H2O [cytosol] + Fe-enterobactin [periplasm] -> ADP [cytosol] + Fe-enterobactin [cytosol] + H+ [cytosol] + Phosphate [cytosol]

10. Fe-enterobactin reduction (Fe(III)-unloading)
   Flavin adenine dinucleotide reduced + 2 Fe-enterobactin -> 2 Enterochelin + Flavin adenine dinucleotide oxidized + 2 Fe2+ + 2 H+  (cytosol)

11. Iron (Fe+2) transport out via proton antiport (periplasm)
   Fe2+ [cytosol] + H+ [periplasm] -> H+ [cytosol] + Fe2+ [periplasm]
   Genes: WP_011909344.1

12. Iron (II) transport via ABC system (periplasm)
   ATP [cytosol] + H2O [cytosol] + Fe2+ [periplasm] -> ADP [cytosol] + Fe2+ [cytosol] + H+ [cytosol] + Phosphate [cytosol]
   Genes: WP_011910732.1

13. Enterochelin transport (secretion periplasm)
   Enterochelin [periplasm] + H+ [periplasm] -> H+ [cytosol] + Enterochelin [extracellular space]
   Genes: WP_011909035.1

14. Magnesium (Mg+2) ABC transporter (ubtake, periplasm), EC 3.6.3.2
   ATP [cytosol] + H2O [cytosol] + Magnesium [periplasm] -> ADP [cytosol] + H+ [cytosol] + Magnesium [cytosol] + Phosphate [cytosol]
   Genes: WP_011908254.1

15. Molybdate transport via ABC system (periplasm), EC 3.6.3.29
   ATP [cytosol] + H2O [cytosol] + Molybdate [periplasm] -> ADP [cytosol] + H+ [cytosol] + Molybdate [cytosol] + Phosphate [cytosol]
   Genes: (WP_011911169.1 and WP_011911170.1 and WP_011911171.1) or (WP_011907845.1 and WP_011910999.1 and WP_011911001.1 and WP_044249337.1)

16. Sodium transport out via proton antiport (cytoplasm to periplasm)
   Sodium [cytosol] + H+ [periplasm] -> H+ [cytosol] + Sodium [periplasm]
   Genes: WP_011909267.1 or WP_011909310.1

17. Ammonia reversible transport (periplasm)
   Ammonium [periplasm] <-> Ammonium [cytosol]
   Genes: WP_011907188.1 (can also be spontaneous)

18. Salmochelin S4 Fe III transport via ABC system periplasm
   ATP [cytosol] + H2O [cytosol] + Salmochelin-S4-Fe-III [periplasm] -> ADP [cytosol] + H+ [cytosol] + Phosphate [cytosol] + Salmochelin-S4-Fe-III [cytosol]

19. Salmochelin S4 Fe III reduction Fe III unloading
   Flavin adenine dinucleotide reduced + 2 Salmochelin-S4-Fe-III -> Flavin adenine dinucleotide oxidized + 2 Fe2+ + 2 H+ + 2 Salmochelin-S4  (cytosol)

20. Salmochelin S4 transport secretion periplasm
   H+ [periplasm] + Salmochelin-S4 [periplasm] -> H+ [cytosol] + Salmochelin-S4 [extracellular space]

21. Sulfate transport via ABC system (periplasm), EC 3.6.3.25
   ATP [cytosol] + H2O [cytosol] + Sulfate [periplasm] -> ADP [cytosol] + H+ [cytosol] + Phosphate [cytosol] + Sulfate [cytosol]
   Genes: (WP_011911169.1 and WP_011911170.1 and WP_011911171.1) or (WP_011907845.1 and WP_011910999.1 and WP_011911001.1 and WP_044249337.1)

22. Thiosulfate transport via ABC system (periplasm), EC 3.6.3.25
   ATP [cytosol] + H2O [cytosol] + Thiosulfate [periplasm] -> ADP [cytosol] + H+ [cytosol] + Phosphate [cytosol] + Thiosulfate [cytosol]
   Genes: WP_011907845.1 and WP_011910999.1 and WP_011911001.1 and WP_044249337.1

23. Cobalt (Co+2) ABC transporter (periplasm)
   ATP [cytosol] + Co2+ [cytosol] + H2O [cytosol] -> ADP [cytosol] + H+ [cytosol] + Phosphate [cytosol] + Co2+ [periplasm]
   Genes: WP_011910127.1

24. Cobalt II transport via ABC system periplasm I
   ATP [cytosol] + H2O [cytosol] + Co2+ [periplasm] -> ADP [cytosol] + Co2+ [cytosol] + H+ [cytosol] + Phosphate [cytosol]
   Genes: WP_011909278.1 and WP_011910369.1 and WP_011910371.1

25. Cobalt (Co+2) transport out via proton antiport (periplasm)
   Co2+ [cytosol] + H+ [periplasm] -> H+ [cytosol] + Co2+ [periplasm]
   Genes: WP_011909344.1

26. Potassium ABC transporter (periplasm), EC 3.6.3.12
   ATP [cytosol] + H2O [cytosol] + Potassium [periplasm] -> ADP [cytosol] + H+ [cytosol] + Potassium [cytosol] + Phosphate [cytosol]
   Genes: WP_011910675.1 and WP_011910676.1 and WP_011910677.1

27. Potassium transport out via proton antiport (periplasm)
   Potassium [cytosol] + H+ [periplasm] -> H+ [cytosol] + Potassium [periplasm]
   Genes: WP_011908096.1 or WP_011909267.1 or WP_011911193.1

28. Potassium transport in via proton symport (periplasm)
   H+ [periplasm] + Potassium [periplasm] -> H+ [cytosol] + Potassium [cytosol]
   Genes: WP_011908516.1 or (WP_011907695.1 and WP_011908516.1)

29. Manganese (Mn+2) transport out via proton antiport (periplasm)
   Mn2+ [cytosol] + H+ [periplasm] -> H+ [cytosol] + Mn2+ [periplasm]
   Genes: WP_011909344.1

30. Manganese Mn2 transport via ABC system periplasm, EC 3.6.3.35
   ATP [cytosol] + H2O [cytosol] + Mn2+ [periplasm] -> ADP [cytosol] + H+ [cytosol] + Mn2+ [cytosol] + Phosphate [cytosol]
   Genes: WP_011907311.1 and WP_011907312.1 and WP_011907313.1 and WP_011907314.1

31. Nickle (Ni+2) transport out via proton antiport (periplasm)
   Nickel [cytosol] + H+ [periplasm] -> H+ [cytosol] + Nickel [periplasm]
   Genes: WP_011909344.1

32. Nickel transport via ABC system (uptake, periplasm), EC 3.6.3.24
   ATP [cytosol] + H2O [cytosol] + Nickel [periplasm] -> ADP [cytosol] + H+ [cytosol] + Nickel [cytosol] + Phosphate [cytosol]
   Genes: WP_011909278.1 and WP_011910369.1 and WP_011910371.1

33. Zinc (Zn+2) transport out via proton antiport (periplasm)
   Zinc [cytosol] + H+ [periplasm] -> H+ [cytosol] + Zinc [periplasm]
   Genes: WP_011909344.1

34. Zinc (Zn+2) transport via ABC system (periplasm), EC 3.6.3.5
   ATP [cytosol] + H2O [cytosol] + Zinc [periplasm] -> ADP [cytosol] + H+ [cytosol] + Phosphate [cytosol] + Zinc [cytosol]
   Genes: WP_011910094.1 and WP_011910096.1 and WP_011910097.1